Generic genome-scale metabolic model of Homo sapiens (QuantitativeBiology/ai-hackathon-humangem): Beta oxidation of phytanic acid (peroxisomal)
Organism: Homo sapiens
20 reactions and 14 genes.

- ATP + CoA + (3R)-phytanic acid => AMP + (3R)-phytanoyl-CoA + PPi in the cytosol. Phytanate:CoA ligase (AMP-forming) (EC 6.2.1.24, 6.2.1.3), encoded by SLC27A2. PMID 11356164, 11356164. Rhea 21380; KEGG R03631; MetaNetX MNXR103785.
- ATP + CoA + (3R)-phytanic acid => AMP + (3R)-phytanoyl-CoA + PPi in the peroxisome. Phytanate:CoA ligase (AMP-forming) (EC 6.2.1.24), encoded by SLC27A2. PMID 11356164, 11356164, 10198260, 11591435. Rhea 21380; KEGG R03631; MetaNetX MNXR103785.
- AKG + O2 + (3R)-phytanoyl-CoA => (3R)-2-hydroxyphytanoyl-CoA + CO2 + succinate in the peroxisome. phytanoyl-CoA, 2-oxoglutarate:oxygen oxidoreductase (2-hydroxylating) (EC 1.14.11.18), encoded by PHYH. PMID 8954107, 8954107, 16186124, 11555634. Rhea 16065; KEGG R05722; MetaNetX MNXR188667.
- (3R)-2-hydroxyphytanoyl-CoA => formyl-CoA + (2R)-pristanal in the peroxisome. 2-hydroxyacyl-CoA lyase ((3R)-2-hydroxyphytanoyl-CoA) (EC 4.1.-.-), encoded by HACL1. PMID 10468558, 10468558, 9166898. Rhea 25356, 25355; MetaNetX MNXR188237.
- H2O + NAD+ + (2R)-pristanal => (2R)-pristanic acid + 2 H+ + NADH in the peroxisome. phytanoyl-CoA 2-hydroxylase ((2R)-pristanal) (EC 1.14.11.18), encoded by PHYH. PMID 9662422, 9662422, 11356164, 11356164. MetaNetX MNXR95747.
- (2R)-pristanic acid + ATP + CoA => (2R)-pristanoyl-CoA + AMP + PPi in the peroxisome. solute carrier ((2R)-pristanic acid) (EC 6.2.1.-), encoded by SLC27A2. PMID 11356164, 11356164, 10198260. Rhea 47265, 47264; MetaNetX MNXR103786, MNXR191024.
- (2R)-pristanoyl-CoA <=> (2S)-pristanoyl-CoA in the peroxisome. alpha-methylacyl-CoA racemase ((2R)-pristanoyl-CoA) (EC 5.1.99.4), encoded by AMACR. PMID 11060344, 11060359, 7649182. Rhea 40450, 40447.
- (2S)-pristanoyl-CoA + FAD => FADH2 + trans-2,3-dehydropristanoyl-CoA in the peroxisome. acyl-CoA oxidase ((2S)-pristanoyl-CoA) (EC 1.3.3.6), encoded by ACOX3 or ACOX1. PMID 11356164, 9271077, 11356164, 8387517, 8943006, 15599942. Rhea 40460, 40459.
- H2O + trans-2,3-dehydropristanoyl-CoA => 3-hydroxypristanoyl-CoA in the peroxisome. enoyl-CoA hydratase (trans-2,3-dehydropristanoyl-CoA) (EC 4.2.1.17), encoded by HADHA and EHHADH and ECI1 and ECI2. PMID 11060359, 16385454, 8902629, 9089413.
- 3-hydroxypristanoyl-CoA + NAD+ => 3-ketopristanoyl-CoA + H+ + NADH in the peroxisome. 3-hydroxyacyl-CoA dehydrogenase (3-hydroxypristanoyl-CoA) (EC 1.1.1.35, 1.1.1.211), encoded by ACAA1 and EHHADH and HSD17B4. PMID 11060359, 16385454, 8902629, 9089413.
- 3-ketopristanoyl-CoA + CoA => 4,8,12-trimethyltridecanoyl-CoA + propanoyl-CoA in the peroxisome. propanoyl-CoA C-acyltransferase (3-ketopristanoyl-CoA) (EC 2.3.1.176), encoded by ACAA1 and MYO5B. PMID 10706581, 16685654. Rhea 10408; KEGG R05330; MetaNetX MNXR189183.
- 4,8,12-trimethyltridecanoyl-CoA + FAD => (4R,8R,12R)-trimethyl-(2E)-tridecenoyl-CoA + FADH2 in the peroxisome. acyl-CoA oxidase (4,8,12-trimethyltridecanoyl-CoA) (EC 1.3.3.6), encoded by ACOX3 or ACOX2. PMID 11356164, 9271077, 11356164, 9271077, 9469587.
- (4R,8R,12R)-trimethyl-(2E)-tridecenoyl-CoA + H2O => 3(R)-hydroxy-(4R,8R,12R)-trimethyl-tridecanoyl-CoA in the peroxisome. enoyl-CoA hydratase ((4R,8R,12R)-trimethyl-(2E)-tridecenoyl-CoA) (EC 4.2.1.17), encoded by HADHA and EHHADH and ECI1 and ECI2. PMID 11060359, 11060359.
- 3(R)-hydroxy-(4R,8R,12R)-trimethyl-tridecanoyl-CoA + NAD+ => 3-oxo-(4R,8R,12R)-trimethyl-tridecanoyl-CoA + H+ + NADH in the peroxisome. 3-hydroxyacyl-CoA dehydrogenase (EC 1.1.1.35, 1.1.1.211), encoded by ACAA1 and EHHADH and HSD17B4. PMID 11060359, 11060359.
- 3-oxo-(4R,8R,12R)-trimethyl-tridecanoyl-CoA + CoA => (2R,6R,10R)-trimethyl-hendecanoyl-CoA + acetyl-CoA in the peroxisome. acetyl-CoA C-acyltransferase (3-oxo-(4R,8R,12R)-trimethyl-tridecanoyl-CoA) (EC 2.3.1.16), encoded by ACAA1 and MYO5B. PMID 11060359, 11060359.
- (2R,6R,10R)-trimethyl-hendecanoyl-CoA => (2S,6R,10R)-trimethyl-hendecanoyl-CoA in the peroxisome. alpha-methylacyl-CoA racemase ((2R,6R,10R)-trimethyl-hendecanoyl-CoA) (EC 5.1.99.4), encoded by AMACR. PMID 11060359, 11060359.
- (2S,6R,10R)-trimethyl-hendecanoyl-CoA + FAD => (2S,6R,10R)-trimethyl-(2E)-hendecenoyl-CoA + FADH2 in the peroxisome. acyl-CoA oxidase ((2S,6R,10R)-trimethyl-hendecanoyl-CoA) (EC 1.3.3.6), encoded by ACOX3 or ACOX1. PMID 11356164, 9271077, 11356164, 9271077.
- (2S,6R,10R)-trimethyl-(2E)-hendecenoyl-CoA + H2O => 3(R)-hydroxy-(2S,6R,10)-trimethyl-hendecanoyl-CoA in the peroxisome. enoyl-CoA hydratase ((2S,6R,10R)-trimethyl-(2E)-hendecenoyl-CoA) (EC 4.2.1.17), encoded by HADHA and EHHADH and ECI1 and ECI2. PMID 11060359, 11060359.
- 3(R)-hydroxy-(2S,6R,10)-trimethyl-hendecanoyl-CoA + NAD+ => 3-oxo-(2S,6R,10R)-trimethyl-hendecanoyl-CoA + H+ + NADH in the peroxisome. 3-hydroxyacyl-CoA dehydrogenase (EC 1.1.1.35, 1.1.1.211), encoded by ACAA1 and EHHADH and HSD17B4. PMID 11060359, 11060359.
- 3-oxo-(2S,6R,10R)-trimethyl-hendecanoyl-CoA + CoA => 4(R),8-dimethyl-nonanoyl-CoA + propanoyl-CoA in the peroxisome. propanoyl-CoA C-acyltransferase (3-oxo-(2S,6R,10R)-trimethyl-hendecanoyl-CoA) (EC 2.3.1.176), encoded by ACAA1 and MYO5B. PMID 11060359, 11060359.

Genes: SLC27A2, PHYH, HACL1, AMACR, ACOX3, ACOX1, HADHA, EHHADH, ECI1, ECI2, ACAA1, HSD17B4, MYO5B, ACOX2